One subsystem of SRR9205822.asm1 (Gibbons-Lab/2021_microbiome_course_data), a genome-scale metabolic model of an organism or community that the file does not name: 5 reactions and 5 genes.
The model file names no subsystems; reactions are grouped by the subsystem or pathway that their identifiers have in BiGG, VMH, KEGG or MetaCyc, so a group may be only a fragment of its pathway.

reaction | equation | compartment | EC | gene rule | PMID
Aldehyde dehydrogenase  formaldehyde  NAD | Formaldehyde + H2O + NAD+ → Formate + 2 H+ + NADH | cytosol | 1.2.1.46 | k141_10_61 | -
CYTBD2 | 2 H+ [cytosol] + Menaquinol 8 [cytosol] + 0.5 O2 [cytosol] → H2O [cytosol] + 2 H+ [extracellular space] + Menaquinone 8 [cytosol] | several | - | k141_46_13 | -
Nitronate Monooxygenase | Ethanolamine + Reduced FMN + O2 → Acetaldehyde + FMN C17H19N4O9P + Nitrite + 6 H+ | cytosol | - | k141_71_54 | -
CMCBTFL | Carboxymycobactin T (R=8 carbon, final carbon is carboxyl group) [cytosol] + Iron (Fe3+) [extracellular space] → Iron(III) chelated carboxymycobactin T (R=8 carbon, final carbon is carboxyl group) [cytosol] | several | - | k141_59_72 and k141_59_73 | -
CMCBTFU | Iron(III) chelated carboxymycobactin T (R=8 carbon, final carbon is carboxyl group) → Carboxymycobactin T (R=8 carbon, final carbon is carboxyl group) + Iron (Fe3+) + H+ | cytosol | - | k141_59_72 and k141_59_73 | -

Genes: k141_10_61, k141_59_72, k141_59_73, k141_46_13, k141_71_54

Subsystem: Redox Metabolism